One subsystem of MegaModel for ASV00011 from 11 GCFs (ModelSEED/ProjectNotebooks), a genome-scale metabolic model of an organism or community that the file does not name: 10 reactions and 4 genes.
The model file names no subsystems; reactions are grouped by the subsystem or pathway that their identifiers have in BiGG, VMH, KEGG or MetaCyc, so a group may be only a fragment of its pathway.

1. Acetyl Coenzyme A C-Acetyltransferase, EC 2.3.1.9
   2 Acetyl-CoA ⇌ Acetoacetyl-CoA + CoA  (cytosol)
   Genes: LLNZ_RS04760 or LLNZ_RS04760

2. acetyl-CoA C-acyltransferase (butanoyl-CoA) (r), EC 2.3.1.16
   Butanoyl-CoA + Acetyl-CoA ⇌ 3-Oxohexanoyl-CoA + CoA  (cytosol)
   Genes: LLNZ_RS04760 or LLNZ_RS04760

3. acetyl-CoA C-acyltransferase (hexanoyl-CoA) (r), EC 2.3.1.16
   Hexanoyl-CoA (n-C6:0CoA) + Acetyl-CoA ⇌ 3-Oxooctanoyl-CoA + CoA  (cytosol)
   Genes: LLNZ_RS04760

4. acetyl-CoA C-acyltransferase (octanoyl-CoA) (r), EC 2.3.1.16
   Octanoyl-CoA (n-C8:0CoA) + Acetyl-CoA ⇌ 3-Oxodecanoyl-CoA + CoA  (cytosol)
   Genes: LLNZ_RS04760

5. acetyl-CoA C-acyltransferase (decanoyl-CoA) (r), EC 2.3.1.16
   Decanoyl-CoA (n-C10:0CoA) + Acetyl-CoA ⇌ 3-Oxododecanoyl-CoA + CoA  (cytosol)
   Genes: LLNZ_RS04760

6. acetyl-CoA C-acyltransferase (dodecanoyl-CoA) (r), EC 2.3.1.16
   Dodecanoyl-CoA (n-C12:0CoA) + Acetyl-CoA ⇌ 3-Oxotetradecanoyl-CoA + CoA  (cytosol)
   Genes: LLNZ_RS04760

7. acetyl-CoA C-acyltransferase (tetradecanoyl-CoA) (r), EC 2.3.1.16
   Tetradecanoyl-CoA (n-C14:0CoA) + Acetyl-CoA ⇌ 3-oxopalmitoyl-CoA(4-) + CoA  (cytosol)
   Genes: LLNZ_RS04760

8. Acetyl Coenzyme A Acp Transacylase, EC 2.3.1.38
   acyl carrier protein + Acetyl-CoA ⇌ Acetyl-ACP + CoA  (cytosol)
   Genes: LLNZ_RS08925 and LLNZ_RS08945

9. beta-ketoacyl-ACP synthase, EC 2.3.1.41
   Acetyl-ACP + H+ + Malonyl-[acyl-carrier protein] → acyl carrier protein + Acetoacetyl-ACP + CO2  (cytosol)
   Genes: LLNZ_RS08925 and LLNZ_RS08945

10. Malonyl Coenzyme A-Acp Transacylase, EC 2.3.1.85
   acyl carrier protein + Malonyl-CoA ⇌ CoA + Malonyl-[acyl-carrier protein]  (cytosol)
   Genes: LLNZ_RS08935

Subsystem: Membrane Lipid Metabolism